Path2Models BMID000000142125: Pyruvate metabolism
Organism: Blattabacterium sp. (Panesthia angustipennis spadica) str. BPAA
19 reactions and 23 genes.
The model assigns no subsystems; reactions are grouped by the KEGG pathway of their KEGG reaction, so a group may be only a fragment of its pathway. Arrows are two-way because the pipeline did not curate directions.

reaction | equation | compartment | EC | gene rule | PMID
Acetyl-CoA:carbon-dioxide ligase (ADP-forming) | H(+) + malonyl-CoA(5-) + ADP + phosphate ⇌ acetyl-CoA(4-) + ATP + bicarbonate | intracellular | 6.4.1.2 | BPAA_120 or BPAA_121 or BPAA_166 or BPAA_480 | -
acetyl-CoA:enzyme N6-(dihydrolipoyl)lysine S-acetyltransferase | dihydrolipoylprotein + acetyl-CoA(4-) ⇌ CoA + [Dihydrolipoyllysine-residue acetyltransferase] S-acetyldihydrolipoyllysine | intracellular | 2.3.1.12 | BPAA_536 or BPAA_197 or BPAA_421 or BPAA_487 or BPAA_535 | -
R03270 | H(+) + [Dihydrolipoyllysine-residue acetyltransferase] S-acetyldihydrolipoyllysine + Thiamine diphosphate ⇌ 2-Hydroxyethyl-ThPP + Enzyme N6-(lipoyl)lysine | intracellular | 1.2.4.1 | BPAA_197 or BPAA_535 or BPAA_421 or BPAA_487 or BPAA_536 | -
pyruvate:thiamin diphosphate acetaldehydetransferase (decarboxylating) | H(+) + H(+) + pyruvate + Thiamine diphosphate ⇌ CO(2) + 2-Hydroxyethyl-ThPP | intracellular | 1.2.4.1, 2.2.1.6, 4.1.1.1 | BPAA_197 or BPAA_535 or BPAA_081 or BPAA_082 or BPAA_421 or BPAA_487 or BPAA_536 | -
ATP:oxaloacetate carboxy-lyase (transphosphorylating;phosphoenolpyruvate-forming) | CO(2) + ADP + phosphoenolpyruvate ⇌ ATP + oxaloacetate | intracellular | 4.1.1.49 | BPAA_556 | -
(S)-malate:NAD+ oxidoreductase | H(+) + NADH(2-) + oxaloacetate ⇌ NAD(+) + (S)-malate | intracellular | 1.1.1.299, 1.1.1.37, 1.1.1.38 | BPAA_023 | -
(S)-malate hydro-lyase (fumarate-forming) | H2O + fumarate(2-) ⇌ (S)-malate | intracellular | 4.2.1.2 | BPAA_102 | -
(S)-Malate:NADP+ oxidoreductase(oxaloacetate-decarboxylating) | CO(2) + pyruvate + NADPH ⇌ NADP(+) + (S)-malate | intracellular | 1.1.1.38, 1.1.1.39, 1.1.1.40, 4.1.1.3 | BPAA_233 | -
(S)-malate:NAD+ oxidoreductase (decarboxylating) | NAD(+) + (S)-malate ⇌ NADH(2-) + CO(2) + pyruvate | intracellular | 1.1.1.38, 1.1.1.39, 1.1.1.40, 4.1.1.3 | BPAA_233 | -
pyruvate:ferredoxin 2-oxidoreductase (CoA-acetylating) | H(+) + CO(2) + reduced ferredoxin + acetyl-CoA(4-) ⇌ CoA + oxidized ferredoxin + pyruvate | intracellular | 1.2.7.-, 1.2.7.1 | BPAA_197 or BPAA_421 or BPAA_487 or BPAA_535 or BPAA_536 | -
ATP:pyruvate 2-O-phosphotransferase | pyruvate + ATP ⇌ H(+) + ADP + phosphoenolpyruvate | intracellular | 2.7.1.40 | BPAA_190 | -
phosphate:oxaloacetate carboxy-lyase (adding phosphate;phosphoenolpyruvate-forming) | H(+) + oxaloacetate + phosphate ⇌ CO(2) + H2O + phosphoenolpyruvate | intracellular | 4.1.1.31 | BPAA_556 | -
GTP:oxaloacetate carboxy-lyase (adding GTP;phosphoenolpyruvate-forming) | H(+) + oxaloacetate + GTP ⇌ CO(2) + GDP(2-) + phosphoenolpyruvate | intracellular | 4.1.1.32 | BPAA_556 | -
ITP:oxaloacetate carboxy-lyase (adding ITP; phosphoenolpyruvate-forming) | H(+) + CO(2) + phosphoenolpyruvate + IDP ⇌ ITP(3-) + oxaloacetate | intracellular | 4.1.1.32, 4.1.1.49 | BPAA_556 | -
(S)-malate:NADP+ oxidoreductase | H(+) + oxaloacetate + NADPH ⇌ NADP(+) + (S)-malate | intracellular | 1.1.1.299, 1.1.1.82 | BPAA_023 | -
Acetyl-CoA:formate C-acetyltransferase | CoA + pyruvate ⇌ acetyl-CoA(4-) + formate | intracellular | 1.97.1.4, 2.3.1.54 | BPAA_197 or BPAA_421 or BPAA_487 or BPAA_535 or BPAA_536 | -
acetyl-CoA:3-methyl-2-oxobutanoate C-acetyltransferase (thioester-hydrolysing, carboxymethyl-forming) | H2O + acetyl-CoA(4-) + 3-methyl-2-oxobutanoate ⇌ H(+) + CoA + (2S)-2-isopropylmalate(2-) | intracellular | 2.3.3.13, 4.1.3.12 | BPAA_566 | -
enzyme N6-(dihydrolipoyl)lysine:NAD+ oxidoreductase | H(+) + NADH(2-) + Enzyme N6-(lipoyl)lysine ⇌ dihydrolipoylprotein + NAD(+) | intracellular | 1.8.1.4 | BPAA_421 or BPAA_487 or BPAA_005 or BPAA_043 or BPAA_044 or BPAA_197 or BPAA_535 or BPAA_536 | -
Succinate:ubiquinone oxidoreductase | succinate(2-) + Ubiquinone ⇌ Ubiquinol + fumarate(2-) | intracellular | 1.3.5.1 | BPAA_481 or BPAA_482 or BPAA_483 | -